Path2Models BMID000000142339: Starch and sucrose metabolism
Organism: Mycobacterium canettii CIPT 140070017
26 reactions and 25 genes.
The model assigns no subsystems; reactions are grouped by the KEGG pathway of their KEGG reaction, so a group may be only a fragment of its pathway. Arrows are two-way because the pipeline did not curate directions.

1. alpha-D-Glucose 6-phosphate ketol-isomerase, EC 5.3.1.9
   beta-D-fructofuranose 6-phosphate(2-) ⇌ alpha-D-glucose 6-phosphate(2-)  (intracellular)
   Genes: BN45_20251
   KEGG R02740

2. alpha-D-Glucose 1-phosphate 1,6-phosphomutase, EC 5.4.2.10, 5.4.2.2, 5.4.2.5, 5.4.2.6, 5.4.2.8
   alpha-D-glucose 6-phosphate(2-) ⇌ alpha-D-glucose 1-phosphate(2-)  (intracellular)
   Genes: BN45_60056
   KEGG R00959

3. UTP:alpha-D-glucose-1-phosphate uridylyltransferase, EC 2.7.7.9
   H(+) + diphosphate(3-) + UDP-D-glucose(2-) ⇌ H(+) + UTP (3-) + alpha-D-glucose 1-phosphate(2-)  (intracellular)
   Genes: BN45_30021
   KEGG R00289

4. ATP:alpha-D-glucose-1-phosphate adenylyltransferase, EC 2.7.7.27
   H(+) + ATP + alpha-D-glucose 1-phosphate(2-) ⇌ diphosphate(3-) + ADP-D-glucose  (intracellular)
   Genes: BN45_30275
   KEGG R00948

5. ADP-glucose:1,4-alpha-D-glucan 4-alpha-D-glucosyltransferase, EC 2.4.1.21
   linear maltodextrin + ADP ⇌ ADP-D-glucose + linear maltodextrin  (intracellular)
   Genes: BN45_30274
   KEGG R02421, R06049

6. UDP-glucose:glycogen 4-alpha-D-glucosyltransferase, EC 2.4.1.11
   UDP + linear maltodextrin ⇌ UDP-D-glucose(2-) + linear maltodextrin  (intracellular)
   Genes: BN45_60009
   KEGG R00292, R06051

7. 1,4-alpha-D-Glucan:1,4-alpha-D-glucan 6-alpha-D-(1,4-alpha-D-glucano)-transferase, EC 2.4.1.18
   linear maltodextrin ⇌ starch  (intracellular)
   Genes: BN45_30408 or BN45_60008
   KEGG R02110, R06186

8. 1,4-alpha-D-Glucan glucanohydrolase, EC 3.2.1.1
   starch ⇌ starch + H2O  (intracellular)
   Genes: BN45_10143
   KEGG R02108, R06209

9. 1,4-alpha-D-Glucan:orthophosphate alpha-D-glucosyltransferase, EC 2.4.1.1
   linear maltodextrin + alpha-D-glucose 1-phosphate(2-) ⇌ starch + phosphate  (intracellular)
   Genes: BN45_30410
   KEGG R02111, R06185

10. R09995
   alpha,alpha-trehalose ⇌ starch  (intracellular)
   Genes: BN45_40039 or BN45_40040 or BN45_40041
   KEGG R09995

11. 1,4-alpha-D-Glucan:1,4-alpha-D-glucan 4-alpha-D-glycosyltransferase, EC 2.4.1.25
   maltose ⇌ D-glucopyranose + linear maltodextrin  (intracellular)
   Genes: BN45_50038 or BN45_50855
   KEGG R05196, R06069

12. alpha-maltose 1-phosphate:(1->4)-alpha-D-glucan 4-alpha-D-maltosyltransferase, EC 2.4.99.16
   linear maltodextrin + phosphate ⇌ alpha-maltose 1-phosphate + linear maltodextrin  (intracellular)
   Genes: BN45_30409
   KEGG R09994

13. ATP:alpha-maltose 1-phosphotransferase, EC 2.7.1.175
   H(+) + alpha-maltose 1-phosphate + ADP ⇌ maltose + ATP  (intracellular)
   Genes: BN45_10144
   KEGG R09945

14. maltose glucohydrolase, EC 3.2.1.20
   maltose + H2O ⇌ 2 alpha-D-glucose  (intracellular)
   Genes: BN45_50855 or BN45_50038
   KEGG R00028, R06084

15. ATP:alpha-D-glucose 6-phosphotransferase, EC 2.7.1.1, 2.7.1.2
   H(+) + alpha-D-glucose 6-phosphate(2-) + ADP ⇌ ATP + alpha-D-glucose  (intracellular)
   Genes: BN45_10744 or BN45_51081
   KEGG R01786

16. sucrose alpha-glucohydrolase, EC 3.2.1.20, 3.2.1.21, 3.2.1.22, 3.2.1.26, 3.2.1.48
   sucrose + H2O ⇌ beta-D-fructofuranose + alpha-D-glucose  (intracellular)
   Genes: BN45_50855
   KEGG R00802, R06088

17. D-Glucoside glucohydrolase, EC 3.2.1.21
   H2O + D-glucoside ⇌ a primary alcohol + alpha-D-glucose  (intracellular)
   Genes: BN45_10207
   KEGG R03527

18. alpha-D-Glucose 6-phosphate phosphohydrolase, EC 3.1.3.9
   H2O + alpha-D-glucose 6-phosphate(2-) ⇌ phosphate + alpha-D-glucose  (intracellular)
   Genes: BN45_10744 or BN45_51081
   KEGG R01788

19. Maltose alpha-D-glucosylmutase, EC 5.4.99.16, 5.4.99.6
   alpha,alpha-trehalose ⇌ maltose  (intracellular)
   Genes: BN45_10143
   KEGG R01557, R06218

20. alpha,alpha-trehalose glucohydrolase, EC 3.2.1.28
   alpha,alpha-trehalose + H2O ⇌ 2 D-glucopyranose  (intracellular)
   Genes: BN45_50285
   KEGG R00010, R06103

21. UDP-glucose:NAD+ 6-oxidoreductase, EC 1.1.1.22
   H2O + UDP-D-glucose(2-) + 2 NAD(+) ⇌ 3 H(+) + 2 NADH(2-) + UDP-alpha-D-glucuronate(3-)  (intracellular)
   Genes: BN45_10354
   KEGG R00286

22. UDPglucose:D-glucose-6-phosphate 1-alpha-D-glucosyltransferase, EC 2.4.1.15
   H(+) + UDP + alpha,alpha-trehalose 6-phosphate(2-) ⇌ alpha-D-glucose 6-phosphate(2-) + UDP-D-glucose(2-)  (intracellular)
   Genes: BN45_70153
   KEGG R02737, R06226

23. Trehalose-6-phosphate phosphohydrolase, EC 3.1.3.12
   H2O + alpha,alpha-trehalose 6-phosphate(2-) ⇌ alpha,alpha-trehalose + phosphate  (intracellular)
   Genes: BN45_70011
   KEGG R02778, R06228

24. 1,4-beta-D-Glucan glucohydrolase, EC 3.2.1.21
   H2O + Cellulose ⇌ beta-D-glucose + Cellulose  (intracellular)
   Genes: BN45_10207
   KEGG R02887, R06077

25. cellobiose glucohydrolase, EC 3.2.1.21
   H2O + cellobiose ⇌ 2 beta-D-glucose  (intracellular)
   Genes: BN45_10207
   KEGG R00026

26. 1,4-(1,3;1,4)-beta-D-Glucan 4-glucanohydrolase, EC 3.2.1.4, 3.2.1.91
   H2O + Cellulose ⇌ cellobiose + Cellulose  (intracellular)
   Genes: BN45_10070
   KEGG R02886